Path2Models BMID000000142266: Inositol phosphate metabolism
Organism: Halothece sp. (strain PCC 7418)
4 reactions and 3 genes.
The model assigns no subsystems; reactions are grouped by the KEGG pathway of their KEGG reaction, so a group may be only a fragment of its pathway. Arrows are two-way because the pipeline did not curate directions.

- glycerone phosphate <=> D-glyceraldehyde 3-phosphate in the intracellular. D-glyceraldehyde-3-phosphate aldose-ketose-isomerase (EC 5.3.1.1), encoded by PCC7418_0315.
- H2O + 1D-myo-inositol 3-phosphate(2-) <=> myo-inositol + phosphate in the intracellular. 1D-myo-Inositol 3-phosphate phosphohydrolase (EC 3.1.3.25), encoded by PCC7418_1448 or PCC7418_1963.
- H2O + 1D-myo-inositol 4-phosphate(2-) <=> myo-inositol + phosphate in the intracellular. 1D-myo-Inositol 4-phosphate phosphohydrolase (EC 3.1.3.25), encoded by PCC7418_1448 or PCC7418_1963.
- H2O + 1D-myo-inositol 1-phosphate(2-) <=> myo-inositol + phosphate in the intracellular. 1D-myo-Inositol 1-phosphate phosphohydrolase (EC 3.1.3.25), encoded by PCC7418_1448 or PCC7418_1963.